# DNA replication - Listeria monocytogenes Lm60 (serotype 1/2a)
KEGG pathway lmom03030
Organism: Listeria monocytogenes Lm60 (serotype 1/2a) (Prokaryotes > Bacteria > Bacilli > Listeria)
Genes are placed on KEGG's reference pathway by orthology. The organism may not use every step.
Class: Genetic Information Processing > Replication and repair

A complex network of interacting proteins and enzymes is required for DNA replication. Generally, DNA replication follows a multistep enzymatic pathway. At the DNA replication fork, a DNA helicase (DnaB or MCM complex) precedes the DNA synthetic machinery and unwinds the duplex parental DNA in cooperation with the SSB or RPA. On the leading strand, replication occurs continuously in a 5 to 3 direction, whereas on the lagging strand, DNA replication occurs discontinuously by synthesis and joining of short Okazaki fragments. In prokaryotes, the leading strand replication apparatus consists of a DNA polymerase (pol III core), a sliding clamp (beta), and a clamp loader (gamma delta complex). The DNA primase (DnaG) is needed to form RNA primers. Normally, during replication of the lagging-strand DNA template, an RNA primer is removed either by an RNase H or by the 5 to 3 exonuclease activity of DNA pol I, and the DNA ligase joins the Okazaki fragments. In eukaryotes, three DNA polymerases (alpha, delta, and epsilon) have been identified. DNA primase forms a permanent complex with DNA polymerase alpha. PCNA and RFC function as a clamp and a clamp loader. FEN 1 and RNase H1 remove the RNA from the Okazaki fragments and DNA ligase I joins the DNA.

Genes
dnaE (IJ09_02120): DNA polymerase III DnaE [K02337; EC 2.7.7.7]
polC (IJ09_03410): DNA polymerase III PolC [K03763; EC 2.7.7.7]
IJ09_11195: DNA polymerase III subunit gamma/tau [K02343; EC 2.7.7.7]
IJ09_09550: DNA polymerase III subunit delta' [K02341; EC 2.7.7.7]
IJ09_02600: DNA polymerase III subunit delta [K02340; EC 2.7.7.7]
IJ09_10400: DNA polymerase III subunit beta [K02338; EC 2.7.7.7]
IJ09_10105: DNA helicase [K02314; EC 5.6.2.3]
IJ09_02730: DNA primase [K02316; EC 2.7.7.101]
IJ09_10150: single-stranded DNA-binding protein [K03111]
IJ09_12190: single-stranded DNA-binding protein [K03111]
IJ09_13375: single-stranded DNA-binding protein [K03111]
rnhA (IJ09_00435): ribonuclease H [K03469; EC 3.1.26.4]
IJ09_03645: ribonuclease HII [K03470; EC 3.1.26.4]
IJ09_04195: ribonuclease HIII [K03471; EC 3.1.26.4]
IJ09_02165: DNA polymerase I [K02335; EC 2.7.7.7]
ligA (IJ09_01065): NAD-dependent DNA ligase LigA [K01972; EC 6.5.1.2]
